Pathway: Steroid biosynthesis - Bordetella bronchiseptica 253
KEGG pathway bbh00100
Organism: Bordetella bronchiseptica 253 (Prokaryotes > Bacteria > Betaproteobacteria > Bordetella)
Projected from a reference pathway through KEGG orthologs, so not all of it need apply to this organism.
Class: Metabolism > Lipid metabolism

## Reactions
- Delta7-Avenasterol => 5-Dehydroavenasterol. Delta7-Avenasterol + 2 Ferrocytochrome b5 + Oxygen + 2 H+ <=> 5-Dehydroavenasterol + 2 Ferricytochrome b5 + 2 H2O (R07486, EC 1.14.19.20). Catalysed by Delta7-sterol 5-desaturase: BN112_3308.
- Episterol => 5-Dehydroepisterol. Episterol + 2 Ferrocytochrome b5 + Oxygen + 2 H+ <=> 5-Dehydroepisterol + 2 Ferricytochrome b5 + 2 H2O (R07491, EC 1.14.19.20). Catalysed by Delta7-sterol 5-desaturase: BN112_3308.
- Lathosterol => 7-Dehydrocholesterol. Lathosterol + 2 Ferrocytochrome b5 + Oxygen + 2 H+ <=> 7-Dehydrocholesterol + 2 Ferricytochrome b5 + 2 H2O (R07215, EC 1.14.19.20). Catalysed by Delta7-sterol 5-desaturase: BN112_3308.
- Episterol => 5,7,24(28)-Ergostatrienol. Episterol + 2 Ferrocytochrome b5 + Oxygen + 2 H+ <=> 5,7,24(28)-Ergostatrienol + 2 Ferricytochrome b5 + 2 H2O (R07505). Catalysed by Delta7-sterol 5-desaturase: BN112_3308.
